# Cardiolipin Biosynthesis CL(i-14:0/a-13:0/i-15:0/i-18:0)[rac] (SMP0409654)

Organism: Mus musculus
Category: Metabolite Pathway / Metabolic

## Summary
Cardiolipin (CL) is an important component of the inner mitochondrial membrane where it constitutes about 20% of the total lipid composition. It is essential for the optimal function of numerous enzymes that are involved in mitochondrial energy metabolism (Wikipedia). Cardiolipin biosynthesis occurs mainly in the mitochondria, but there also exists an alternative synthesis route for CDP-diacylglycerol that takes place in the endoplasmic reticulum. This second route may supplement this pathway. All membrane-localized enzymes are coloured dark green in the image. First, dihydroxyacetone phosphate (or glycerone phosphate) from glycolysis is used by the cytosolic enzyme glycerol-3-phosphate dehydrogenase [NAD(+)] to synthesize sn-glycerol 3-phosphate. Second, the mitochondrial outer membrane enzyme glycerol-3-phosphate acyltransferase esterifies an acyl-group to the sn-1 position of sn-glycerol 3-phosphate to form 1-acyl-sn-glycerol 3-phosphate (lysophosphatidic acid or LPA). Third, the enzyme 1-acyl-sn-glycerol-3-phosphate acyltransferase converts LPA into phosphatidic acid (PA or 1,2-diacyl-sn-glycerol 3-phosphate) by esterifying an acyl-group to the sn-2 position of the glycerol backbone. PA is then transferred to the inner mitochondrial membrane to continue cardiolipin synthesis. Fourth, magnesium-dependent phosphatidate cytidylyltransferase catalyzes the conversion of PA into CDP-diacylglycerol. Fifth, CDP-diacylglycerol--glycerol-3-phosphate 3-phosphatidyltransferase synthesizes phosphatidylglycerophosphate (PGP). Sixth, phosphatidylglycerophosphatase and protein-tyrosine phosphatase dephosphorylates PGP to form phosphatidylglycerol (PG). Last, cardiolipin synthase catalyzes the synthesis of cardiolipin by transferring a phosphatidyl group from a second CDP-diacylglycerol to PG. It requires a divalent metal cation cofactor.

## References
PMID 3027100, PMID 3755721, PMID 3015943, PMID 1721057, PMID 16682971, PMID 16141072